One subsystem of filtered-Reactions.tbl (DriesClose/Validation-PaRMMoSaHN), a genome-scale metabolic model of an organism or community that the file does not name: 21 reactions and 6 genes.

reaction | equation | compartment | EC | gene rule | PMID
Acetyl-CoA:acetyl-CoA C-acetyltransferase | 2 Acetyl-CoA ⇌ CoA + Acetoacetyl-CoA | cytosol | 2.3.1.16, 2.3.1.9 | NOEMGP_10645 or NOEMGP_14215 or NOEMGP_15040 | -
(S)-3-Hydroxybutanoyl-CoA:NAD+ oxidoreductase | NAD + (S)-3-Hydroxybutyryl-CoA ⇌ H+ + NADH + Acetoacetyl-CoA | cytosol | 1.1.1.35 | NOEMGP_10635 or NOEMGP_14205 or NOEMGP_15045 | -
butanoyl-CoA:acetyl-CoA C-butanoyltransferase | Acetyl-CoA + Butyryl-CoA ⇌ CoA + 3-Oxohexanoyl-CoA | cytosol | 2.3.1.9, 2.3.1.16 | NOEMGP_10645 or NOEMGP_14215 or NOEMGP_15040 | -
(S)-Hydroxyhexanoyl-CoA:NAD+ oxidoreductase | NAD + (S)-Hydroxyhexanoyl-CoA ⇌ H+ + NADH + 3-Oxohexanoyl-CoA | cytosol | 1.1.1.35 | NOEMGP_10635 or NOEMGP_14205 or NOEMGP_15045 | -
(S)-3-Hydroxyhexadecanoyl-CoA:NAD+ oxidoreductase | NAD + (S)-3-Hydroxyhexadecanoyl-CoA ⇌ H+ + NADH + 3-Oxopalmitoyl-CoA | cytosol | 1.1.1.35 | NOEMGP_10635 or NOEMGP_14205 or NOEMGP_15045 | -
(S)-3-Hydroxydodecanoyl-CoA:NAD+ oxidoreductase | NAD + (S)-3-Hydroxydodecanoyl-CoA ⇌ H+ + NADH + 3-Oxododecanoyl-CoA | cytosol | 1.1.1.35 | NOEMGP_10635 or NOEMGP_14205 or NOEMGP_15045 | -
(S)-Hydroxydecanoyl-CoA:NAD+ oxidoreductase | NAD + (S)-Hydroxydecanoyl-CoA ⇌ H+ + NADH + 3-Oxodecanoyl-CoA | cytosol | 1.1.1.35 | NOEMGP_10635 or NOEMGP_14205 or NOEMGP_15045 | -
(S)-Hydroxyoctanoyl-CoA:NAD+ oxidoreductase | NAD + (S)-Hydroxyoctanoyl-CoA ⇌ H+ + NADH + 3-Oxooctanoyl-CoA | cytosol | 1.1.1.35 | NOEMGP_10635 or NOEMGP_14205 or NOEMGP_15045 | -
3alpha,7alpha,24-trihydroxy-5beta-cholestanoyl-CoA:NAD+ oxidoreductase | NAD + 3alpha,7alpha,24-Trihydroxy-5beta-cholestanoyl-CoA ⇌ H+ + NADH + 3alpha,7alpha-Dihydroxy-5beta-24-oxocholestanoyl-CoA | cytosol | 1.1.1.35 | NOEMGP_10635 or NOEMGP_14205 or NOEMGP_15045 | -
3alpha,7alpha,12alpha,24-tetrahydroxy-5beta-cholestanoyl-CoA:NAD+ oxidoreductase | NAD + 3alpha,7alpha,12alpha,24-Tetrahydroxy-5beta-cholestanoyl-CoA ⇌ H+ + NADH + 3alpha,7alpha,12alpha-Trihydroxy-5beta-24-oxocholestanoyl-CoA | cytosol | 1.1.1.35 | NOEMGP_10635 or NOEMGP_14205 or NOEMGP_15045 | -
3alpha,7alpha,12alpha,24-tetrahydroxy-5beta-cholestanoyl-CoA:NAD+ oxidoreductase | NAD + (24R,25R)-3alpha,7alpha,12alpha,24-Tetrahydroxy-5beta-cholestan-26- oyl-CoA ⇌ H+ + NADH + 3alpha,7alpha,12alpha-Trihydroxy-5beta-24-oxocholestanoyl-CoA | cytosol | 1.1.1.35 | NOEMGP_10635 or NOEMGP_14205 or NOEMGP_15045 | -
(3S)-3-Hydroxyacyl-CoA:NAD+ oxidoreductase | NAD + (Hydroxymethylphenyl)succinyl-CoA ⇌ H+ + NADH + Benzoylsuccinyl-CoA | cytosol | 1.1.1.35 | NOEMGP_10635 or NOEMGP_14205 or NOEMGP_15045 | -
(S)-3-hydroxyacyl-CoA:NAD+ oxidoreductase | H+ + NADH + 3-Oxoadipyl-CoA → NAD + (3S)-3-Hydroxyadipyl-CoA | cytosol | 1.1.1.35 | NOEMGP_10635 or NOEMGP_14205 or NOEMGP_15045 | -
(3S)-3-Hydroxyacyl-CoA:NAD+ oxidoreductase | NAD + (S)-3-Hydroxyacyl-CoA ⇌ H+ + NADH + 3-Oxoacyl-CoA | cytosol | 1.1.1.35 | NOEMGP_10635 or NOEMGP_14205 or NOEMGP_15045 | -
(S)-3-Hydroxytetradecanoyl-CoA:NAD+ oxidoreductase | H+ + NADH + 3-Oxotetradecanoyl-CoA → NAD + (S)-3-Hydroxytetradecanoyl-CoA | cytosol | 1.1.1.35 | NOEMGP_10635 or NOEMGP_14205 or NOEMGP_15045 | -
rxn07680 | NAD + 3-Hydroxy-OPC8-CoA ⇌ H+ + NADH + 3-Oxo-OPC8-CoA | cytosol | 1.1.1.35 | NOEMGP_10635 or NOEMGP_14205 or NOEMGP_15045 | -
rxn07684 | NAD + 3-Hydroxy-OPC6-CoA ⇌ H+ + NADH + 3-Oxo-OPC6-CoA | cytosol | 1.1.1.35 | NOEMGP_10635 or NOEMGP_14205 or NOEMGP_15045 | -
rxn07688 | NAD + 3-Hydroxy-OPC4-CoA ⇌ H+ + NADH + 3-Oxo-OPC4-CoA | cytosol | 1.1.1.35 | NOEMGP_10635 or NOEMGP_14205 or NOEMGP_15045 | -
3-hydroxy-5-methylhex-4-enoyl-CoA:NAD+ oxidoreductase | NAD + 3-Hydroxy-5-methylhex-4-enoyl-CoA ⇌ H+ + NADH + 5-Methyl-3-oxo-4-hexenoyl-CoA | cytosol | 1.1.1.35 | NOEMGP_10635 or NOEMGP_14205 or NOEMGP_15045 | -
3-hydroxyacyl-CoA dehydrogenase (3-oxooctadecanoyl-CoA) | NAD + (S)-3-Hydroxyoctadecanoyl-CoA → H+ + NADH + 3-Oxostearoyl-CoA | cytosol | 1.1.1.35 | NOEMGP_10635 or NOEMGP_14205 or NOEMGP_15045 | -
3-Hydroxy-2-methylpropanoate:NAD+ oxidoreductase | NAD + (2R)-3-hydroxy-2-methylpropanoate ⇌ H+ + NADH + (2S)-2-methyl-3-oxopropanoate | cytosol | 1.1.1.35 | NOEMGP_10635 or NOEMGP_14205 or NOEMGP_15045 | -

Subsystem: methyl tert-butyl ether degradation